# Biosynthesis of cofactors - Mycobacterium tuberculosis variant bovis BCG ATCC 35743 (part 1 of 2)
KEGG pathway mbx01240
Organism: Mycobacterium tuberculosis variant bovis BCG ATCC 35743 (Prokaryotes > Bacteria > Actinomycetota > Mycobacterium)
Derived from the reference map by orthology, which does not show that the pathway is active here.
Only part of this genome's gene assignments is listed here.
Class: Pathway map

Cobalamin biosynthesis, cobyrinate a,c-diamide => cobalamin (module M00122, complete in this genome)
Step 1: Cob(II)yrinate a,c diamide => Adenosyl cobyrinate a,c diamide. 2 ATP + 2 Cob(II)yrinate a,c diamide + [Reduced NADPH---hemoprotein reductase] <=> 2 Triphosphate + 2 Adenosyl cobyrinate a,c diamide + [Oxidized NADPH---hemoprotein reductase] (R12184, EC 2.5.1.17). Catalysed by cob(I)alamin adenosyltransferase: BCGT_1147.
Step 2: Adenosyl cobyrinate a,c diamide => Adenosyl cobyrinate hexaamide. Adenosyl cobyrinate a,c diamide + 4 L-Glutamine + 4 ATP + 4 H2O <=> Adenosyl cobyrinate hexaamide + 4 L-Glutamate + 4 Orthophosphate + 4 ADP (R05225, EC 6.3.5.10). Catalysed by adenosylcobyric acid synthase: BCGT_0020.
Step 3: Adenosyl cobyrinate hexaamide => Adenosyl cobinamide. ATP + Adenosyl cobyrinate hexaamide + (R)-1-Aminopropan-2-ol <=> ADP + Orthophosphate + Adenosyl cobinamide (R07302, EC 6.3.1.10). Catalysed by adenosylcobinamide-phosphate synthase: BCGT_2058.
Step 4: Adenosyl cobinamide => Adenosyl cobinamide phosphate. Adenosyl cobinamide + ATP <=> Adenosyl cobinamide phosphate + ADP (R05221, EC 2.7.1.156). Catalysed by adenosylcobinamide kinase / adenosylcobinamide-phosphate guanylyltransferase: BCGT_0019. Alternatively: Adenosyl cobinamide + GTP <=> Adenosyl cobinamide phosphate + GDP (R06558, EC 2.7.1.156). Catalysed by adenosylcobinamide kinase / adenosylcobinamide-phosphate guanylyltransferase: BCGT_0019.
* Alternative to steps 3-4: Adenosyl cobyrinate hexaamide => Adenosyl cobinamide phosphate. Adenosyl cobyrinate hexaamide + D-1-Aminopropan-2-ol O-phosphate + ATP <=> Adenosyl cobinamide phosphate + ADP + Orthophosphate (R06529, EC 6.3.1.10). Catalysed by adenosylcobinamide-phosphate synthase: BCGT_2058.
Step 5: Adenosyl cobinamide phosphate => Adenosine-GDP-cobinamide. Adenosyl cobinamide phosphate + GTP <=> Adenosine-GDP-cobinamide + Diphosphate (R05222, EC 2.7.7.62). Catalysed by adenosylcobinamide kinase / adenosylcobinamide-phosphate guanylyltransferase: BCGT_0019.
Step 6: New starting compound: Dimethylbenzimidazole => N1-(5-Phospho-alpha-D-ribosyl)-5,6-dimethylbenzimidazole. Nicotinate D-ribonucleotide + Dimethylbenzimidazole <=> Nicotinate + N1-(5-Phospho-alpha-D-ribosyl)-5,6-dimethylbenzimidazole + H+ (R04148, EC 2.4.2.21). Catalysed by nicotinate-nucleotide--dimethylbenzimidazole phosphoribosyltransferase: BCGT_2024.
Step 7: N1-(5-Phospho-alpha-D-ribosyl)-5,6-dimethylbenzimidazole => alpha-Ribazole. N1-(5-Phospho-alpha-D-ribosyl)-5,6-dimethylbenzimidazole + H2O <=> alpha-Ribazole + Orthophosphate (R04594, EC 3.1.3.73). Catalysed by ribonuclease H / adenosylcobalamin/alpha-ribazole phosphatase: BCGT_2048.
Step 8: Adenosine-GDP-cobinamide + alpha-Ribazole => Cobamide coenzyme. Cobamide coenzyme + GMP <=> Adenosine-GDP-cobinamide + alpha-Ribazole (R05223, EC 2.7.8.26). Catalysed by adenosylcobinamide-GDP ribazoletransferase: BCGT_2025.

Heme biosynthesis, bacteria, glutamyl-tRNA => coproporphyrin III => heme (module M00926, complete in this genome)
Step 1: L-Glutamyl-tRNA(Glu) => (S)-4-Amino-5-oxopentanoate. L-Glutamyl-tRNA(Glu) + NADPH + H+ <=> (S)-4-Amino-5-oxopentanoate + tRNA(Glu) + NADP+ (R04109, EC 1.2.1.70). Catalysed by glutamyl-tRNA reductase: BCGT_0289.
Step 2: (S)-4-Amino-5-oxopentanoate => 5-Aminolevulinate. 5-Aminolevulinate <=> (S)-4-Amino-5-oxopentanoate (R02272, EC 5.4.3.8). Catalysed by glutamate-1-semialdehyde 2,1-aminomutase: BCGT_0304.
Step 3: 5-Aminolevulinate => Porphobilinogen. 2 5-Aminolevulinate <=> Porphobilinogen + 2 H2O (R00036, EC 4.2.1.24). Catalysed by porphobilinogen synthase: BCGT_0292.
Step 4: Porphobilinogen => Hydroxymethylbilane. 4 Porphobilinogen + H2O <=> Hydroxymethylbilane + 4 Ammonia (R00084, EC 2.5.1.61). Catalysed by hydroxymethylbilane synthase: BCGT_0290.
Step 5: Hydroxymethylbilane => Uroporphyrinogen III. Hydroxymethylbilane <=> Uroporphyrinogen III + H2O (R03165, EC 4.2.1.75). Catalysed by uroporphyrinogen-III synthase: BCGT_0025; uroporphyrinogen III methyltransferase / synthase: BCGT_0291.
Step 6: Uroporphyrinogen III => Coproporphyrinogen III. Uroporphyrinogen III <=> Coproporphyrinogen III + 4 CO2 (R03197, EC 4.1.1.37). Catalysed by uroporphyrinogen decarboxylase: BCGT_2510.
Step 7: Coproporphyrinogen III => Coproporphyrin III. Coproporphyrinogen III + 3 Oxygen <=> Coproporphyrin III + 3 Hydrogen peroxide (R04178, EC 1.3.3.15). Catalysed by protoporphyrinogen/coproporphyrinogen III oxidase: BCGT_2509.
Step 8: Coproporphyrin III => Fe-coproporphyrin III. Fe-coproporphyrin III + 2 H+ <=> Coproporphyrin III + Fe2+ (R11329, EC 4.99.1.9). Catalysed by protoporphyrin/coproporphyrin ferrochelatase: BCGT_1323.
Step 9: Fe-coproporphyrin III => Heme. Fe-coproporphyrin III + 2 Hydrogen peroxide <=> Heme + 2 CO2 + 4 H2O (R11522, EC 1.3.98.5). Catalysed by hydrogen peroxide-dependent heme synthase: BCGT_2508.

Siroheme biosynthesis, glutamyl-tRNA => siroheme (module M00846, complete in this genome)
Step 1: L-Glutamyl-tRNA(Glu) => (S)-4-Amino-5-oxopentanoate. Reaction R04109 (BCGT_0289), as in step 1 of module M00926.
Step 2: (S)-4-Amino-5-oxopentanoate => 5-Aminolevulinate. Reaction R02272 (BCGT_0304), as in step 2 of module M00926.
Step 3: 5-Aminolevulinate => Porphobilinogen. Reaction R00036 (BCGT_0292), as in step 3 of module M00926.
Step 4: Porphobilinogen => Hydroxymethylbilane. Reaction R00084 (BCGT_0290), as in step 4 of module M00926.
Step 5: Hydroxymethylbilane => Uroporphyrinogen III. Reaction R03165 (BCGT_0025, BCGT_0291), as in step 5 of module M00926.
Step 6: Uroporphyrinogen III => Precorrin 2. 2 S-Adenosyl-L-methionine + Uroporphyrinogen III <=> 2 S-Adenosyl-L-homocysteine + Precorrin 2 (R03194, EC 2.1.1.107). Catalysed by uroporphyrin-III C-methyltransferase / precorrin-2 dehydrogenase / sirohydrochlorin ferrochelatase: BCGT_2680; uroporphyrinogen III methyltransferase / synthase: BCGT_0291.
Step 7: Precorrin 2 => Sirohydrochlorin. Precorrin 2 + NAD+ <=> Sirohydrochlorin + NADH + H+ (R03947, EC 1.3.1.76). Catalysed by uroporphyrin-III C-methyltransferase / precorrin-2 dehydrogenase / sirohydrochlorin ferrochelatase: BCGT_2680.
Step 8: Sirohydrochlorin => Siroheme. Siroheme + 2 H+ <=> Fe2+ + Sirohydrochlorin (R02864, EC 4.99.1.4). Catalysed by uroporphyrin-III C-methyltransferase / precorrin-2 dehydrogenase / sirohydrochlorin ferrochelatase: BCGT_2680.

Pyrimidine ribonucleotide biosynthesis, UMP => UDP/UTP,CDP/CTP (module M00052, complete in this genome)
Step 1: UMP <=> UDP. ATP + UMP <=> ADP + UDP (R00158, EC 2.7.4.22). Catalysed by uridylate kinase: BCGT_2719.
Step 2: UDP <=> UTP. ATP + UDP <=> ADP + UTP (R00156, EC 2.7.4.6). Catalysed by nucleoside-diphosphate kinase: BCGT_2276.
Step 3: UTP => CTP. ATP + UTP + Ammonia <=> ADP + Orthophosphate + CTP (R00571, EC 6.3.4.2). Catalysed by CTP synthase: BCGT_1513. Alternatively: ATP + UTP + L-Glutamine + H2O <=> ADP + Orthophosphate + CTP + L-Glutamate (R00573, EC 6.3.4.2). Catalysed by CTP synthase: BCGT_1513.
Step 4: CTP <=> CDP. ATP + CDP <=> ADP + CTP (R00570, EC 2.7.4.6). Catalysed by nucleoside-diphosphate kinase: BCGT_2276.

NAD biosynthesis, aspartate => quinolinate => NAD (module M00115, complete in this genome)
Step 1: L-Aspartate => Iminoaspartate. L-Aspartate + Oxygen <=> Iminoaspartate + Hydrogen peroxide (R00481, EC 1.4.3.16). Catalysed by L-aspartate oxidase: BCGT_1409.
Step 2: Iminoaspartate => Quinolinate. Quinolinate + 2 H2O + Orthophosphate <=> Iminoaspartate + Glycerone phosphate (R04292, EC 2.5.1.72). Catalysed by quinolinate synthase: BCGT_1408.
Step 3: Quinolinate => Nicotinate D-ribonucleotide. Nicotinate D-ribonucleotide + Diphosphate + CO2 <=> Quinolinate + 5-Phospho-alpha-D-ribose 1-diphosphate (R03348, EC 2.4.2.19). Catalysed by nicotinate-nucleotide pyrophosphorylase (carboxylating): BCGT_1410.
Step 4: Nicotinate D-ribonucleotide => Deamino-NAD+. ATP + Nicotinate D-ribonucleotide <=> Diphosphate + Deamino-NAD+ (R03005, EC 2.7.7.18). Catalysed by nicotinate-nucleotide adenylyltransferase: BCGT_2251.
Step 5: Deamino-NAD+ => NAD+. ATP + Deamino-NAD+ + L-Glutamine + H2O <=> AMP + Diphosphate + NAD+ + L-Glutamate (R00257, EC 6.3.5.1). Catalysed by NAD+ synthase (glutamine-hydrolysing): BCGT_2270.

Coenzyme A biosynthesis, pantothenate => CoA (module M00120, complete in this genome)
Step 1: Pantothenate => D-4'-Phosphopantothenate. ATP + Pantothenate <=> ADP + D-4'-Phosphopantothenate (R03018, EC 2.7.1.33). Catalysed by type I pantothenate kinase: BCGT_0921; type III pantothenate kinase: BCGT_3469.
Step 2: D-4'-Phosphopantothenate => (R)-4'-Phosphopantothenoyl-L-cysteine. CTP + D-4'-Phosphopantothenate + L-Cysteine <=> CMP + Diphosphate + (R)-4'-Phosphopantothenoyl-L-cysteine (R04231, EC 6.3.2.5). Catalysed by phosphopantothenoylcysteine decarboxylase / phosphopantothenate---cysteine ligase: BCGT_1225.
Step 3: (R)-4'-Phosphopantothenoyl-L-cysteine => Pantetheine 4'-phosphate. (R)-4'-Phosphopantothenoyl-L-cysteine <=> Pantetheine 4'-phosphate + CO2 (R03269, EC 4.1.1.36). Catalysed by phosphopantothenoylcysteine decarboxylase / phosphopantothenate---cysteine ligase: BCGT_1225.
Step 4: Pantetheine 4'-phosphate => Dephospho-CoA. ATP + Pantetheine 4'-phosphate <=> Diphosphate + Dephospho-CoA (R03035, EC 2.7.7.3). Catalysed by pantetheine-phosphate adenylyltransferase: BCGT_2803.
Step 5: Dephospho-CoA => CoA. ATP + Dephospho-CoA <=> ADP + CoA (R00130, EC 2.7.1.24). Catalysed by dephospho-CoA kinase: BCGT_1444.

Biotin biosynthesis, pimeloyl-ACP/CoA => biotin (module M00123, complete in this genome)
Step 1: Pimeloyl-[acyl-carrier protein] => 8-Amino-7-oxononanoate. Pimeloyl-[acyl-carrier protein] + L-Alanine <=> 8-Amino-7-oxononanoate + Acyl-carrier protein + CO2 (R10124, EC 2.3.1.47). Catalysed by 8-amino-7-oxononanoate synthase: BCGT_1398, BCGT_3823.
Step 2: New starting compound: Pimeloyl-CoA => 8-Amino-7-oxononanoate. Pimeloyl-CoA + L-Alanine <=> 8-Amino-7-oxononanoate + CoA + CO2 (R03210, EC 2.3.1.47). Catalysed by 8-amino-7-oxononanoate synthase: BCGT_1398, BCGT_3823.
Step 3: 8-Amino-7-oxononanoate => 7,8-Diaminononanoate. S-Adenosyl-L-methionine + 8-Amino-7-oxononanoate <=> S-Adenosyl-4-methylthio-2-oxobutanoate + 7,8-Diaminononanoate (R03231, EC 2.6.1.62). Catalysed by adenosylmethionine---8-amino-7-oxononanoate aminotransferase: BCGT_1397.
Step 4: 7,8-Diaminononanoate => Dethiobiotin. ATP + 7,8-Diaminononanoate + CO2 <=> ADP + Orthophosphate + Dethiobiotin (R03182, EC 6.3.3.3). Catalysed by dethiobiotin synthetase: BCGT_1399.
Step 5: Dethiobiotin => Biotin. Dethiobiotin + Sulfur donor + 2 S-Adenosyl-L-methionine + 2 e- + 2 H+ <=> Biotin + 2 L-Methionine + 2 5'-Deoxyadenosine (R01078, EC 2.8.1.6). Catalysed by biotin synthase: BCGT_1403.

Thiamine biosynthesis, archaea, AIR (+ NAD+) => TMP/TPP (module M00896, complete in this genome)
Step 1: Glycine + NAD+ => ADP-5-ethyl-4-methylthiazole-2-carboxylate. NAD+ + Glycine + Hydrogen sulfide <=> Nicotinamide + ADP-5-ethyl-4-methylthiazole-2-carboxylate + 3 H2O (R12026, EC 2.4.2.59). Catalysed by sulfide-dependent adenosine diphosphate thiazole synthase: BCGT_0584.
Step 2: ADP-5-ethyl-4-methylthiazole-2-carboxylate => 2-(2-Carboxy-4-methylthiazol-5-yl)ethyl phosphate. Reaction R10711.
Step 3: New starting compound: Aminoimidazole ribotide => 4-Amino-2-methyl-5-(phosphooxymethyl)pyrimidine. Aminoimidazole ribotide + S-Adenosyl-L-methionine <=> 4-Amino-2-methyl-5-(phosphooxymethyl)pyrimidine + 5'-Deoxyadenosine + L-Methionine + Formate + CO (R03472, EC 4.1.99.17). Catalysed by phosphomethylpyrimidine synthase: BCGT_0195.
Step 4: 4-Amino-2-methyl-5-(phosphooxymethyl)pyrimidine => 4-Amino-5-hydroxymethyl-2-methylpyrimidine diphosphate. ATP + 4-Amino-2-methyl-5-(phosphooxymethyl)pyrimidine <=> ADP + 4-Amino-5-hydroxymethyl-2-methylpyrimidine diphosphate (R04509, EC 2.7.4.7). Catalysed by hydroxymethylpyrimidine/phosphomethylpyrimidine kinase: BCGT_0194.
Step 5: 4-Amino-5-hydroxymethyl-2-methylpyrimidine diphosphate + 2-(2-Carboxy-4-methylthiazol-5-yl)ethyl phosphate => Thiamin monophosphate. 4-Amino-5-hydroxymethyl-2-methylpyrimidine diphosphate + 2-(2-Carboxy-4-methylthiazol-5-yl)ethyl phosphate <=> Thiamin monophosphate + Diphosphate + CO2 (R10712, EC 2.5.1.3). Catalysed by thiamine-phosphate pyrophosphorylase: BCGT_0185.
Step 6: Thiamin monophosphate => Thiamin diphosphate. ATP + Thiamin monophosphate <=> ADP + Thiamin diphosphate (R00617, EC 2.7.4.16). Catalysed by thiamine-monophosphate kinase: BCGT_2817.

Adenine ribonucleotide biosynthesis, IMP => ADP,ATP (module M00049, complete in this genome)
Step 1: IMP => N6-(1,2-Dicarboxyethyl)-AMP. GTP + IMP + L-Aspartate <=> GDP + Orthophosphate + N6-(1,2-Dicarboxyethyl)-AMP (R01135, EC 6.3.4.4). Catalysed by adenylosuccinate synthase: BCGT_0126.
Step 2: N6-(1,2-Dicarboxyethyl)-AMP => AMP. N6-(1,2-Dicarboxyethyl)-AMP <=> Fumarate + AMP (R01083, EC 4.3.2.2). Catalysed by adenylosuccinate lyase: BCGT_0576.
Step 3: AMP => ADP. ATP + AMP <=> 2 ADP (R00127, EC 2.7.4.3). Catalysed by adenylate kinase: BCGT_0527.
Step 4: ADP => ATP. ATP + NDP <=> ADP + Nucleoside triphosphate (R00331, EC 2.7.4.6). Catalysed by nucleoside-diphosphate kinase: BCGT_2276.

Lipoic acid biosynthesis, plants and bacteria, octanoyl-ACP => dihydrolipoyl-E2/H (module M00881, complete in this genome)
Step 1: Octanoyl-[acp] => [Lipoyl-carrier protein E2]-N6-octanoyl-L-lysine. Octanoyl-[acp] + Lipoyl-carrier protein E2 <=> [Lipoyl-carrier protein E2]-N6-octanoyl-L-lysine + Acyl-carrier protein (R12427, EC 2.3.1.181). Catalysed by lipoyl(octanoyl) transferase: BCGT_2034.
Step 2: [Lipoyl-carrier protein E2]-N6-octanoyl-L-lysine => Enzyme N6-(dihydrolipoyl)lysine. [Lipoyl-carrier protein E2]-N6-octanoyl-L-lysine + [Fe-S] cluster scaffold protein carrying a [4Fe-4S]2+ cluster + 2 S-Adenosyl-L-methionine + 2 Reduced [2Fe-2S] ferredoxin + 8 H+ <=> Enzyme N6-(dihydrolipoyl)lysine + [Fe-S] cluster scaffold protein + 2 Hydrogen sulfide + 4 Fe2+ + 2 L-Methionine + 2 5'-Deoxyadenosine + 2 Oxidized [2Fe-2S] ferredoxin (R12423, EC 2.8.1.8). Catalysed by lipoyl synthase: BCGT_2035.
Step 3: From the substrate of step 1: Octanoyl-[acp] => [Glycine cleavage system H]-N6-octanoyl-L-lysine. Octanoyl-[acp] + Glycine cleavage system H <=> [Glycine cleavage system H]-N6-octanoyl-L-lysine + Acyl-carrier protein (R12428, EC 2.3.1.181). Catalysed by lipoyl(octanoyl) transferase: BCGT_2034.
Step 4: [Glycine cleavage system H]-N6-octanoyl-L-lysine => Dihydrolipoylprotein. [Glycine cleavage system H]-N6-octanoyl-L-lysine + [Fe-S] cluster scaffold protein carrying a [4Fe-4S]2+ cluster + 2 S-Adenosyl-L-methionine + 2 Reduced [2Fe-2S] ferredoxin + 8 H+ <=> Dihydrolipoylprotein + [Fe-S] cluster scaffold protein + 2 Hydrogen sulfide + 4 Fe2+ + 2 L-Methionine + 2 5'-Deoxyadenosine + 2 Oxidized [2Fe-2S] ferredoxin (R12424, EC 2.8.1.8). Catalysed by lipoyl synthase: BCGT_2035.

Heme biosynthesis, plants and bacteria, glutamate => heme (module M00121, partly present)
Step 1: L-Glutamate => L-Glutamyl-tRNA(Glu). tRNA(Glu) + L-Glutamate + ATP <=> L-Glutamyl-tRNA(Glu) + Diphosphate + AMP (R05578, EC 6.1.1.17). Catalysed by glutamyl-tRNA synthetase: BCGT_2833.
Step 2: L-Glutamyl-tRNA(Glu) => (S)-4-Amino-5-oxopentanoate. Reaction R04109 (BCGT_0289), as in step 1 of module M00926.
Step 3: (S)-4-Amino-5-oxopentanoate => 5-Aminolevulinate. Reaction R02272 (BCGT_0304), as in step 2 of module M00926.
Step 4: 5-Aminolevulinate => Porphobilinogen. Reaction R00036 (BCGT_0292), as in step 3 of module M00926.
Step 5: Porphobilinogen => Hydroxymethylbilane. Reaction R00084 (BCGT_0290), as in step 4 of module M00926.
Step 6: Hydroxymethylbilane => Uroporphyrinogen III. Reaction R03165 (BCGT_0025, BCGT_0291), as in step 5 of module M00926.
Step 7: Uroporphyrinogen III => Coproporphyrinogen III. Reaction R03197 (BCGT_2510), as in step 6 of module M00926.
Step 8: Coproporphyrinogen III => Protoporphyrinogen IX. Reaction R03220 or R06895.
Step 9: Protoporphyrinogen IX => Protoporphyrin. Protoporphyrinogen IX + 3 Oxygen <=> Protoporphyrin + 3 Hydrogen peroxide (R03222, EC 1.3.3.4). Catalysed by protoporphyrinogen/coproporphyrinogen III oxidase: BCGT_2509.
Step 10: Protoporphyrin => Heme. Protoporphyrin + Fe2+ <=> Heme + 2 H+ (R00310, EC 4.98.1.1). Catalysed by protoporphyrin/coproporphyrin ferrochelatase: BCGT_1323.

Cobalamin biosynthesis, aerobic, uroporphyrinogen III => precorrin 2 => cobyrinate a,c-diamide (module M00925, partly present)
Step 1: Uroporphyrinogen III => Precorrin 2. Reaction R03194 (BCGT_2680, BCGT_0291), as in step 6 of module M00846.
Step 2: Precorrin 2 => Precorrin 3A. S-Adenosyl-L-methionine + Precorrin 2 <=> S-Adenosyl-L-homocysteine + Precorrin 3A + H+ (R03948, EC 2.1.1.130). Catalysed by precorrin-2 C20-methyltransferase / precorrin-3B C17-methyltransferase: BCGT_1890.
Step 3: Precorrin 3A => Precorrin 3B. Reaction R05217.
Step 4: Precorrin 3B => Precorrin 4. S-Adenosyl-L-methionine + Precorrin 3B <=> S-Adenosyl-L-homocysteine + Precorrin 4 (R05180, EC 2.1.1.131). Catalysed by precorrin-2 C20-methyltransferase / precorrin-3B C17-methyltransferase: BCGT_1890.
Step 5: Precorrin 4 => Precorrin 5. S-Adenosyl-L-methionine + Precorrin 4 <=> S-Adenosyl-L-homocysteine + Precorrin 5 (R05181, EC 2.1.1.133). Catalysed by precorrin-4/cobalt-precorrin-4 C11-methyltransferase: BCGT_1895.
Step 6: Precorrin 5 => Precorrin 6X. Reaction R05219.
Step 7: Precorrin 6X => Precorrin 6Y. Precorrin 6Y + NADP+ <=> Precorrin 6X + NADPH + H+ (R05150, EC 1.3.1.54). Catalysed by precorrin-6A/cobalt-precorrin-6A reductase: BCGT_1894.
Step 8: Precorrin 6Y => Precorrin 8X. 2 S-Adenosyl-L-methionine + Precorrin 6Y <=> 2 S-Adenosyl-L-homocysteine + Precorrin 8X + CO2 (R05149, EC 2.1.1.132). Catalysed by precorrin-6B C5,15-methyltransferase / cobalt-precorrin-6B C5,C15-methyltransferase: BCGT_1896.
Step 9: Precorrin 8X <=> Hydrogenobyrinate (R05177, EC 5.4.99.61). Catalysed by precorrin-8X/cobalt-precorrin-8 methylmutase: BCGT_1889.
Step 10: Hydrogenobyrinate => Hydrogenobyrinate a,c diamide. Hydrogenobyrinate + 2 L-Glutamine + 2 ATP + 2 H2O <=> Hydrogenobyrinate a,c diamide + 2 Orthophosphate + 2 L-Glutamate + 2 ADP (R05224, EC 6.3.5.9). Catalysed by cobyrinic acid a,c-diamide synthase: BCGT_2681.
Step 11: Hydrogenobyrinate a,c diamide => Cob(II)yrinate a,c diamide. Hydrogenobyrinate a,c diamide + Cobalt ion + ATP + H2O <=> Cob(II)yrinate a,c diamide + Orthophosphate + ADP + H+ (R05227, EC 6.6.1.2). Catalysed by cobaltochelatase CobN: BCGT_1886.

Riboflavin biosynthesis, plants and bacteria, GTP => riboflavin/FMN/FAD (module M00125, partly present)
Step 1: GTP => 2,5-Diamino-6-(5-phospho-D-ribosylamino)pyrimidin-4(3H)-one. GTP + 4 H2O <=> Formate + 2,5-Diamino-6-(5-phospho-D-ribosylamino)pyrimidin-4(3H)-one + 2 Orthophosphate (R00425, EC 3.5.4.25). Catalysed by 3,4-dihydroxy 2-butanone 4-phosphate synthase / GTP cyclohydrolase II: BCGT_1246, BCGT_1771.
Step 2: 2,5-Diamino-6-(5-phospho-D-ribosylamino)pyrimidin-4(3H)-one => 5-Amino-6-(5'-phosphoribosylamino)uracil. 2,5-Diamino-6-(5-phospho-D-ribosylamino)pyrimidin-4(3H)-one + H2O <=> 5-Amino-6-(5'-phosphoribosylamino)uracil + Ammonia (R03459, EC 3.5.4.26). Catalysed by diaminohydroxyphosphoribosylaminopyrimidine deaminase / 5-amino-6-(5-phosphoribosylamino)uracil reductase: BCGT_1243.
Step 3: 5-Amino-6-(5'-phosphoribosylamino)uracil => 5-Amino-6-(5'-phospho-D-ribitylamino)uracil. 5-Amino-6-(5'-phospho-D-ribitylamino)uracil + NADP+ <=> 5-Amino-6-(5'-phosphoribosylamino)uracil + NADPH + H+ (R03458, EC 1.1.1.193). Catalysed by diaminohydroxyphosphoribosylaminopyrimidine deaminase / 5-amino-6-(5-phosphoribosylamino)uracil reductase: BCGT_1243.
Step 4: 5-Amino-6-(5'-phospho-D-ribitylamino)uracil => 5-Amino-6-(1-D-ribitylamino)uracil. Reaction R07280.
Step 5: New starting compound: D-Ribulose 5-phosphate => L-3,4-Dihydroxybutan-2-one 4-phosphate. D-Ribulose 5-phosphate <=> L-3,4-Dihydroxybutan-2-one 4-phosphate + Formate (R07281, EC 4.1.99.12). Catalysed by 3,4-dihydroxy 2-butanone 4-phosphate synthase / GTP cyclohydrolase II: BCGT_1246, BCGT_1771.
Step 6: 5-Amino-6-(1-D-ribitylamino)uracil + L-3,4-Dihydroxybutan-2-one 4-phosphate => 6,7-Dimethyl-8-(D-ribityl)lumazine. 5-Amino-6-(1-D-ribitylamino)uracil + L-3,4-Dihydroxybutan-2-one 4-phosphate <=> 6,7-Dimethyl-8-(D-ribityl)lumazine + 2 H2O + Orthophosphate (R04457, EC 2.5.1.78). Catalysed by 6,7-dimethyl-8-ribityllumazine synthase: BCGT_1247.
Step 7: 6,7-Dimethyl-8-(D-ribityl)lumazine => Riboflavin. 2 6,7-Dimethyl-8-(D-ribityl)lumazine <=> Riboflavin + 5-Amino-6-(1-D-ribitylamino)uracil (R00066, EC 2.5.1.9). Catalysed by riboflavin synthase: BCGT_1245.
Step 8: Riboflavin => FMN. ATP + Riboflavin <=> ADP + FMN (R00549, EC 2.7.1.26). Catalysed by riboflavin kinase / FMN adenylyltransferase: BCGT_2617.
Step 9: FMN => FAD. ATP + FMN <=> Diphosphate + FAD (R00161, EC 2.7.7.2). Catalysed by riboflavin kinase / FMN adenylyltransferase: BCGT_2617.

Tetrahydrofolate biosynthesis, mediated by ribA and trpF, GTP => THF (module M00840, partly present)
Step 1: GTP => 2,5-Diamino-6-(5-phospho-D-ribosylamino)pyrimidin-4(3H)-one. Reaction R00425 (BCGT_1246, BCGT_1771), as in step 1 of module M00125.
Step 2: 2,5-Diamino-6-(5-phospho-D-ribosylamino)pyrimidin-4(3H)-one => Dihydroneopterin phosphate. Reaction R11072.
Step 3: Dihydroneopterin phosphate => 7,8-Dihydroneopterin. Reaction R04621.
Step 4: 7,8-Dihydroneopterin => 6-(Hydroxymethyl)-7,8-dihydropterin. 7,8-Dihydroneopterin <=> Glycolaldehyde + 6-(Hydroxymethyl)-7,8-dihydropterin (R03504, EC 4.1.2.25). Catalysed by 7,8-dihydroneopterin aldolase/epimerase/oxygenase: BCGT_3476.
